One subsystem of Path2Models BMID000000141568, a genome-scale metabolic model of Gluconacetobacter diazotrophicus (strain ATCC 49037 / DSM 5601 / PAl5): 30 reactions and 59 genes.
The model assigns no subsystems; reactions are grouped by the KEGG pathway of their KEGG reaction, so a group may be only a fragment of its pathway. Arrows are two-way because the pipeline did not curate directions.

1. Succinate:CoA ligase (ADP-forming), EC 6.2.1.4, 6.2.1.5
   ADP + phosphate + succinyl-CoA(5-) <-> CoA + succinate(2-) + ATP  (intracellular)
   Genes: GDI_2951 or GDI_2952

2. Succinate:(acceptor) oxidoreductase, EC 1.3.5.1, 1.3.99.1
   H(+) + succinate(2-) + FAD <-> H(+) + FADH2 + fumarate(2-)  (intracellular)
   Genes: GDI_1403 or GDI_1404 or GDI_1405 or GDI_1406

3. (S)-malate hydro-lyase (fumarate-forming), EC 4.2.1.2
   H2O + fumarate(2-) <-> (S)-malate  (intracellular)
   Genes: GDI_0852 or GDI_0870 or MetaCyc_GJPS_863_MONOMER

4. succinyl-CoA:malate CoA-transferase, EC 2.8.3.-
   succinyl-CoA(5-) + (S)-malate <-> (S)-malyl-CoA + succinate(2-)  (intracellular)
   Genes: GDI_2951 or GDI_2952

5. (3S)-3-carboxy-3-hydroxypropanoyl-CoA glyoxylate-lyase (acetyl-CoA-forming), EC 4.1.3.24
   acetyl-CoA(4-) + glyoxylate <-> (S)-malyl-CoA  (intracellular)

6. (S)-malate:NAD+ oxidoreductase, EC 1.1.1.299, 1.1.1.37, 1.1.1.38
   H(+) + NADH(2-) + oxaloacetate <-> NAD(+) + (S)-malate  (intracellular)

7. 5-methyltetrahydrofolate:NAD+ oxidoreductase, EC 1.5.1.20
   H(+) + NADH(2-) + (6R)-5,10-methylenetetrahydrofolate <-> 5-methyltetrahydrofolate(2-) + NAD(+)  (intracellular)
   Genes: GDI_1306 or GDI_2575 or MetaCyc_GJPS_2616_MONOMER

8. isocitrate hydro-lyase (cis-aconitate-forming), EC 4.2.1.3
   H2O + cis-aconitate(3-) <-> isocitrate(3-)  (intracellular)
   Genes: GDI_1355

9. Isocitrate:NADP+ oxidoreductase (decarboxylating), EC 1.1.1.42
   CO(2) + 2-oxoglutarate + NADPH <-> NADP(+) + isocitrate(3-)  (intracellular)
   Genes: GDI_0904 or GDI_1991

10. 3-hydroxypropionate:NADP+ oxidoreductase, EC 1.1.1.-, 1.1.1.298
   H(+) + 3-oxopropanoate + NADPH <-> NADP(+) + 3-hydroxypropanoate  (intracellular)
   Genes: GDI_3485 or GDI_1393

11. 3-oxopropanoate:NADP+ oxidoreductase (CoA-malonylating), EC 1.2.1.-, 1.2.1.18, 1.2.1.75
   H(+) + malonyl-CoA(5-) + NADPH <-> CoA + 3-oxopropanoate + NADP(+)  (intracellular)
   Genes: GDI_0365

12. 5,10-methylenetetrahydrofolate:NADP+ oxidoreductase, EC 1.5.1.5
   (6R)-5,10-methylenetetrahydrofolate + NADP(+) <-> (6R)-5,10-methenyltetrahydrofolate + NADPH  (intracellular)
   Genes: GDI_1305 or MetaCyc_GJPS_1327_MONOMER

13. 5,10-Methenyltetrahydrofolate 5-hydrolase (decyclizing), EC 3.5.4.9, 6.3.4.3
   H2O + (6R)-5,10-methenyltetrahydrofolate <-> H(+) + 10-formyltetrahydrofolate(2-)  (intracellular)
   Genes: GDI_1305 or MetaCyc_GJPS_1327_MONOMER

14. Formate:tetrahydrofolate ligase (ADP-forming), EC 3.5.4.9, 6.3.4.3
   ATP + formate + (6S)-5,6,7,8-tetrahydrofolate <-> 10-formyltetrahydrofolate(2-) + ADP + phosphate  (intracellular)
   Genes: GDI_1183 or GDI_2013 or MetaCyc_GJPS_1327_MONOMER

15. formate:NADP+ oxidoreductase, EC 1.2.1.2, 1.2.1.43
   formate + NADP(+) <-> CO(2) + NADPH  (intracellular)
   Genes: MetaCyc_GJPS_1162_MONOMER

16. phosphate:oxaloacetate carboxy-lyase (adding phosphate;phosphoenolpyruvate-forming), EC 4.1.1.31
   H(+) + oxaloacetate + phosphate <-> CO(2) + H2O + phosphoenolpyruvate  (intracellular)
   Genes: GDI_3062 or GDI_0610

17. pyruvate:ferredoxin 2-oxidoreductase (CoA-acetylating), EC 1.2.7.-, 1.2.7.1
   H(+) + CO(2) + reduced ferredoxin + acetyl-CoA(4-) <-> CoA + oxidized ferredoxin + pyruvate  (intracellular)
   Genes: GDI_1418 or GDI_1720 or GDI_1721 or GDI_1722 or GDI_1939 or GDI_1940 or GDI_1941 or GDI_1942 or GDI_2504

18. 2-oxoglutarate:ferredoxin oxidoreductase (decarboxylating), EC 1.2.7.3
   2 H(+) + CO(2) + 2 reduced ferredoxin + succinyl-CoA(5-) <-> CoA + 2 oxidized ferredoxin + 2-oxoglutarate  (intracellular)
   Genes: GDI_1416 or GDI_1417 or GDI_1418 or GDI_1942

19. ATP:pyruvate,phosphate phosphotransferase, EC 2.7.9.1
   pyruvate + ATP + phosphate <-> H(+) + diphosphate(3-) + AMP + phosphoenolpyruvate  (intracellular)
   Genes: GDI_1318 or MetaCyc_GJPS_1341_MONOMER

20. ATP:pyruvate,water phosphotransferase, EC 2.7.9.2
   H2O + pyruvate + ATP <-> 2 H(+) + AMP + phosphoenolpyruvate + phosphate  (intracellular)
   Genes: GDI_1290

21. Acetate:CoA ligase (AMP-forming), EC 6.2.1.1
   diphosphate(3-) + AMP + acetyl-CoA(4-) <-> CoA + acetate + ATP  (intracellular)
   Genes: GDI_2446 or MetaCyc_GJPS_2487_MONOMER

22. ATP:acetate phosphotransferase, EC 2.7.2.1, 2.7.2.15
   acetyl phosphate(2-) + ADP <-> acetate + ATP  (intracellular)
   Genes: GDI_1618 or MetaCyc_GJPS_1644_MONOMER

23. Pyruvate:carbon-dioxide ligase (ADP-forming), EC 6.4.1.1
   pyruvate + ATP + bicarbonate <-> H(+) + oxaloacetate + ADP + phosphate  (intracellular)
   Genes: MetaCyc_GJPS_1370_MONOMER

24. acetyl-CoA:oxaloacetate C-acetyltransferase [(pro-S)-carboxymethyl-forming, ADP-phosphorylating], EC 2.3.3.8, 4.1.3.6
   CoA + citrate + ATP <-> acetyl-CoA(4-) + oxaloacetate + ADP + phosphate  (intracellular)
   Genes: GDI_1830

25. Acetyl-CoA:acetyl-CoA C-acetyltransferase, EC 2.3.1.16, 2.3.1.9
   CoA + acetoacetyl-CoA(4-) <-> 2 acetyl-CoA(4-)  (intracellular)
   Genes: GDI_1240

26. acetyl-CoA:phosphate acetyltransferase, EC 2.3.1.8
   CoA + acetyl phosphate(2-) <-> acetyl-CoA(4-) + phosphate  (intracellular)
   Genes: GDI_2163 or MetaCyc_GJPS_2202_MONOMER

27. Acetyl-CoA:carbon-dioxide ligase (ADP-forming), EC 6.4.1.2
   H(+) + malonyl-CoA(5-) + ADP + phosphate <-> acetyl-CoA(4-) + ATP + bicarbonate  (intracellular)
   Genes: GDI_0201 or GDI_0202 or GDI_1253 or GDI_1347 or GDI_1348 or GDI_2181

28. citrate hydro-lyase (cis-aconitate-forming), EC 4.2.1.3, 4.2.1.4
   H2O + cis-aconitate(3-) <-> citrate  (intracellular)
   Genes: GDI_1355 or MetaCyc_GJPS_1378_MONOMER

29. (S)-3-Hydroxybutanoyl-CoA hydro-lyase, EC 4.2.1.-, 4.2.1.116, 4.2.1.17, 4.2.1.55
   H2O + crotonoyl-CoA(4-) <-> (S)-3-hydroxybutanoyl-CoA(4-)  (intracellular)
   Genes: GDI_1243 or MetaCyc_GJPS_326_MONOMER or MetaCyc_GJPS_686_MONOMER or MetaCyc_GJPS_1265_MONOMER

30. 3-Hydroxypropionyl-CoA hydro-lyase, EC 4.2.1.116, 4.2.1.17
   H2O + acryloyl-CoA(4-) <-> 3-hydroxypropanoyl-CoA(4-)  (intracellular)
   Genes: GDI_1243 or MetaCyc_GJPS_326_MONOMER

Subsystem: Carbon fixation pathways in prokaryotes